A KEGG organism pathway
Organism: Acidovorax carolinensis P3 (Prokaryotes > Bacteria > Betaproteobacteria > Acidovorax)
Projected from a reference pathway through KEGG orthologs, so not all of it need apply to this organism.

## Reaction sequence 1
Step 1: ADP => dADP. dADP + Thioredoxin disulfide + H2O <=> Thioredoxin + ADP (R02017, EC 1.17.4.1). Catalysed by ribonucleoside-diphosphate reductase alpha chain: CBP35_14940, CBP35_16705; ribonucleoside-diphosphate reductase beta chain: CBP35_14945.
Step 2: dADP <=> dATP. ATP + dADP <=> ADP + dATP (R01137, EC 2.7.4.6). Catalysed by nucleoside-diphosphate kinase: CBP35_05605.
Step 3: New starting compound: GDP => dGDP. dGDP + Thioredoxin disulfide + H2O <=> GDP + Thioredoxin (R02019, EC 1.17.4.1). Catalysed by ribonucleoside-diphosphate reductase alpha chain: CBP35_14940, CBP35_16705; ribonucleoside-diphosphate reductase beta chain: CBP35_14945.
Step 4: dGDP <=> dGTP. ATP + dGDP <=> ADP + dGTP (R01857, EC 2.7.4.6). Catalysed by nucleoside-diphosphate kinase: CBP35_05605.
Step 5: New starting compound: CDP => dCDP. dCDP + Thioredoxin disulfide + H2O <=> Thioredoxin + CDP (R02024, EC 1.17.4.1). Catalysed by ribonucleoside-diphosphate reductase alpha chain: CBP35_14940, CBP35_16705; ribonucleoside-diphosphate reductase beta chain: CBP35_14945.
Step 6: dCDP <=> dCTP. ATP + dCDP <=> ADP + dCTP (R02326, EC 2.7.4.6). Catalysed by nucleoside-diphosphate kinase: CBP35_05605.
Step 7: New starting compound: UDP <=> dUDP. dUDP + Thioredoxin disulfide + H2O <=> Thioredoxin + UDP (R02018, EC 1.17.4.1). Catalysed by ribonucleoside-diphosphate reductase alpha chain: CBP35_14940, CBP35_16705; ribonucleoside-diphosphate reductase beta chain: CBP35_14945.
Step 8: dUDP <=> dUTP. ATP + dUDP <=> ADP + dUTP (R02331, EC 2.7.4.6). Catalysed by nucleoside-diphosphate kinase: CBP35_05605.

## Reaction sequence 2
Step 1: UDP <=> dUDP. Reaction R02018 (CBP35_14940, CBP35_16705, CBP35_14945), as in step 7 of reaction sequence 1.
Step 2: dUDP <=> dUTP. Reaction R02331 (CBP35_05605), as in step 8 of reaction sequence 1.
Step 3: dUTP => dUMP. dUTP + H2O <=> dUMP + Diphosphate (R02100, EC 3.6.1.23). Catalysed by dUTP diphosphatase: CBP35_05340.
Step 4: dUMP => dTMP. dUMP + 5,10-Methylenetetrahydrofolate <=> Dihydrofolate + dTMP (R02101, EC 2.1.1.45). Catalysed by thymidylate synthase: CBP35_05785.
Step 5: dTMP => dTDP. ATP + dTMP <=> ADP + dTDP (R02094, EC 2.7.4.9). Catalysed by dTMP kinase: CBP35_08000.
Step 6: dTDP <=> dTTP. ATP + dTDP <=> ADP + dTTP (R02093, EC 2.7.4.6). Catalysed by nucleoside-diphosphate kinase: CBP35_05605.

## Reaction sequence 3
Step 1: IMP => Xanthosine 5'-phosphate. IMP + NAD+ + H2O <=> Xanthosine 5'-phosphate + NADH + H+ (R01130, EC 1.1.1.205). Catalysed by IMP dehydrogenase: CBP35_07225.
Step 2: Xanthosine 5'-phosphate => GMP. ATP + Xanthosine 5'-phosphate + Ammonia <=> AMP + Diphosphate + GMP (R01230, EC 6.3.5.2). Catalysed by GMP synthase (glutamine-hydrolysing): CBP35_07230. Alternatively: ATP + Xanthosine 5'-phosphate + L-Glutamine + H2O <=> AMP + Diphosphate + GMP + L-Glutamate (R01231, EC 6.3.5.2). Catalysed by GMP synthase (glutamine-hydrolysing): CBP35_07230.
Step 3: GMP <=> GDP. ATP + GMP <=> ADP + GDP (R00332, EC 2.7.4.8). Catalysed by guanylate kinase: CBP35_03865.
Step 4: GDP <=> GTP. ATP + GDP <=> ADP + GTP (R00330, EC 2.7.4.6). Catalysed by nucleoside-diphosphate kinase: CBP35_05605.

## Reaction sequence 4
Step 1: UMP <=> UDP. ATP + UMP <=> ADP + UDP (R00158, EC 2.7.4.22). Catalysed by uridylate kinase: CBP35_05915.
Step 2: UDP <=> UTP. ATP + UDP <=> ADP + UTP (R00156, EC 2.7.4.6). Catalysed by nucleoside-diphosphate kinase: CBP35_05605.
Step 3: UTP => CTP. ATP + UTP + Ammonia <=> ADP + Orthophosphate + CTP (R00571, EC 6.3.4.2). Catalysed by CTP synthase: pyrG (CBP35_05330). Alternatively: ATP + UTP + L-Glutamine + H2O <=> ADP + Orthophosphate + CTP + L-Glutamate (R00573, EC 6.3.4.2). Catalysed by CTP synthase: pyrG.
Step 4: CTP <=> CDP. ATP + CDP <=> ADP + CTP (R00570, EC 2.7.4.6). Catalysed by nucleoside-diphosphate kinase: CBP35_05605.

## Reaction sequence 5
Step 1: IMP => N6-(1,2-Dicarboxyethyl)-AMP. GTP + IMP + L-Aspartate <=> GDP + Orthophosphate + N6-(1,2-Dicarboxyethyl)-AMP (R01135, EC 6.3.4.4). Catalysed by adenylosuccinate synthase: CBP35_05680.
Step 2: N6-(1,2-Dicarboxyethyl)-AMP => AMP. N6-(1,2-Dicarboxyethyl)-AMP <=> Fumarate + AMP (R01083, EC 4.3.2.2). Catalysed by adenylosuccinate lyase: CBP35_00270.
Step 3: AMP <=> ADP. ATP + AMP <=> 2 ADP (R00127, EC 2.7.4.3). Catalysed by adenylate kinase: CBP35_09855.
Step 4: ADP <=> ATP. ATP + NDP <=> ADP + Nucleoside triphosphate (R00331, EC 2.7.4.6). Catalysed by nucleoside-diphosphate kinase: CBP35_05605.

## Reaction sequence 6 (genes listed for only part of it)
Step 1: AMP => IMP. Reaction R00181. No gene is listed for this step.
Step 2: IMP => Inosine. IMP + H2O <=> Inosine + Orthophosphate (R01126, EC 3.1.3.5). Catalysed by 5'-nucleotidase: CBP35_05835, CBP35_15125; 5'-nucleotidase / UDP-sugar diphosphatase: CBP35_00560.
Step 3: From the substrate of step 1: AMP => Adenosine. AMP + H2O <=> Adenosine + Orthophosphate (R00183, EC 3.1.3.5). Catalysed by 5'-nucleotidase: CBP35_05835, CBP35_15125; 5'-nucleotidase / UDP-sugar diphosphatase: CBP35_00560.
Step 4: Adenosine => Inosine. Adenosine + H2O <=> Inosine + Ammonia (R01560, EC 3.5.4.4). Catalysed by purine-nucleoside/S-methyl-5'-thioadenosine phosphorylase / adenosine deaminase: CBP35_09645.
Step 5: Inosine <=> Hypoxanthine. Inosine + Orthophosphate <=> Hypoxanthine + alpha-D-Ribose 1-phosphate (R01863, EC 2.4.2.1). Catalysed by purine-nucleoside/S-methyl-5'-thioadenosine phosphorylase / adenosine deaminase: CBP35_09645; purine/pyrimidine-nucleoside phosphorylase: CBP35_06645.
Step 6: Hypoxanthine => Xanthine. Reaction R01768 or R01769. No gene is listed for this step.
Step 7: Xanthine => Urate. Reaction R02103 or R02107. No gene is listed for this step.

## Reaction sequence 7 (genes listed for only part of it)
Step 1: GMP => Guanosine. GMP + H2O <=> Guanosine + Orthophosphate (R01227, EC 3.1.3.5). Catalysed by 5'-nucleotidase: CBP35_05835, CBP35_15125; 5'-nucleotidase / UDP-sugar diphosphatase: CBP35_00560.
Step 2: Guanosine <=> Guanine. Guanosine + Orthophosphate <=> Guanine + alpha-D-Ribose 1-phosphate (R02147, EC 2.4.2.1). Catalysed by purine-nucleoside/S-methyl-5'-thioadenosine phosphorylase / adenosine deaminase: CBP35_09645; purine/pyrimidine-nucleoside phosphorylase: CBP35_06645.
Step 3: Guanine => Xanthine. Guanine + H2O <=> Xanthine + Ammonia (R01676, EC 3.5.4.3). Catalysed by guanine deaminase: CBP35_13850.
Step 4: Xanthine => Urate. Reaction R02103 or R02107. No gene is listed for this step.

## Further reactions
* AMP => Adenine. AMP + H2O <=> Adenine + D-Ribose 5-phosphate (R00182, EC 3.2.2.4). Catalysed by AMP nucleosidase: CBP35_16340.
* Adenine => Hypoxanthine. Adenine + H2O <=> Hypoxanthine + Ammonia (R01244, EC 3.5.4.2). Catalysed by adenine deaminase: CBP35_13880.
* GMP => IMP. IMP + Ammonia + NADP+ <=> GMP + NADPH + H+ (R01134, EC 1.7.1.7). Catalysed by GMP reductase: CBP35_04310.
* dGMP => Deoxyguanosine. dGMP + H2O <=> Deoxyguanosine + Orthophosphate (R01968, EC 3.1.3.5, 3.1.3.89). Catalysed by 5'-nucleotidase: CBP35_05835, CBP35_15125; 5'-nucleotidase: CBP35_21230; 5'-nucleotidase / UDP-sugar diphosphatase: CBP35_00560.
* dGMP <=> dGDP. ATP + dGMP <=> ADP + dGDP (R02090, EC 2.7.4.8). Catalysed by guanylate kinase: CBP35_03865.
* Cytosine => Uracil. Cytosine + H2O <=> Uracil + Ammonia (R00974, EC 3.5.4.1). Catalysed by cytosine/creatinine deaminase: CBP35_10010.
* Uracil => UMP. UMP + Diphosphate <=> Uracil + 5-Phospho-alpha-D-ribose 1-diphosphate (R00966, EC 2.4.2.9). Catalysed by uracil phosphoribosyltransferase: CBP35_09995; pyrimidine operon attenuation protein / uracil phosphoribosyltransferase: CBP35_14745.
* UMP => Uridine. UMP + H2O <=> Uridine + Orthophosphate (R00963, EC 3.1.3.5). Catalysed by 5'-nucleotidase: CBP35_05835, CBP35_15125; 5'-nucleotidase / UDP-sugar diphosphatase: CBP35_00560.
* Uridine <=> Uracil. Uridine + Orthophosphate <=> Uracil + alpha-D-Ribose 1-phosphate (R01876, EC 2.4.2.2). Catalysed by purine/pyrimidine-nucleoside phosphorylase: CBP35_06645.
* CMP => Cytidine. CMP + H2O <=> Cytidine + Orthophosphate (R00511, EC 3.1.3.5). Catalysed by 5'-nucleotidase: CBP35_05835, CBP35_15125; 5'-nucleotidase / UDP-sugar diphosphatase: CBP35_00560.
* Cytidine <=> Cytosine. Cytidine + Orthophosphate <=> Cytosine + alpha-D-Ribose 1-phosphate (R02296, EC 2.4.2.2). Catalysed by purine/pyrimidine-nucleoside phosphorylase: CBP35_06645.
* dUMP => dUDP. ATP + dUMP <=> ADP + dUDP (R02098, EC 2.7.4.9). Catalysed by dTMP kinase: CBP35_08000.
* dUMP => Deoxyuridine. dUMP + H2O <=> Deoxyuridine + Orthophosphate (R02102, EC 3.1.3.5, 3.1.3.89). Catalysed by 5'-nucleotidase: CBP35_05835, CBP35_15125; 5'-nucleotidase: CBP35_21230; 5'-nucleotidase / UDP-sugar diphosphatase: CBP35_00560.
* dCMP => Deoxycytidine. dCMP + H2O <=> Deoxycytidine + Orthophosphate (R01664, EC 3.1.3.5, 3.1.3.89). Catalysed by 5'-nucleotidase: CBP35_05835, CBP35_15125; 5'-nucleotidase: CBP35_21230; 5'-nucleotidase / UDP-sugar diphosphatase: CBP35_00560.
* dCTP => dUTP. dCTP + H2O <=> dUTP + Ammonia (R02325, EC 3.5.4.13). Catalysed by dCTP deaminase: CBP35_13845.
* dTMP => Thymidine. dTMP + H2O <=> Thymidine + Orthophosphate (R01569, EC 3.1.3.5, 3.1.3.89). Catalysed by 5'-nucleotidase: CBP35_05835, CBP35_15125; 5'-nucleotidase: CBP35_21230; 5'-nucleotidase / UDP-sugar diphosphatase: CBP35_00560.
* Thymidine <=> Thymine. Thymidine + Orthophosphate <=> Thymine + 2-Deoxy-D-ribose 1-phosphate (R01570, EC 2.4.2.2, 2.4.2.4). Catalysed by thymidine phosphorylase: CBP35_09180, CBP35_11210; purine/pyrimidine-nucleoside phosphorylase: CBP35_06645.
* dTTP => dTMP. dTTP + H2O <=> dTMP + Diphosphate (R11323, EC 3.6.1.-). Catalysed by nucleoside triphosphate pyrophosphatase: CBP35_09950.
* Adenosine <=> AMP. ATP + Adenosine <=> ADP + AMP (R00185, EC 2.7.1.20). Catalysed by adenosine kinase: CBP35_14955.
* Adenosine <=> Adenine. Adenosine + Orthophosphate <=> Adenine + alpha-D-Ribose 1-phosphate (R01561, EC 2.4.2.1). Catalysed by purine-nucleoside/S-methyl-5'-thioadenosine phosphorylase / adenosine deaminase: CBP35_09645; purine/pyrimidine-nucleoside phosphorylase: CBP35_06645.
* Xanthosine 5'-phosphate => Xanthosine. Xanthosine 5'-phosphate + H2O <=> Xanthosine + Orthophosphate (R02719, EC 3.1.3.5). Catalysed by 5'-nucleotidase: CBP35_05835, CBP35_15125; 5'-nucleotidase / UDP-sugar diphosphatase: CBP35_00560.
* Xanthosine <=> Xanthine. Xanthosine + Orthophosphate <=> Xanthine + alpha-D-Ribose 1-phosphate (R02297, EC 2.4.2.1). Catalysed by purine/pyrimidine-nucleoside phosphorylase: CBP35_06645.
* UTP => UMP. UTP + H2O <=> UMP + Diphosphate (R00662, EC 3.6.1.-). Catalysed by nucleoside triphosphate pyrophosphatase: CBP35_09950; UTP pyrophosphatase: CBP35_10865.
* CTP => CMP. CTP + H2O <=> CMP + Diphosphate (R00515, EC 3.6.1.-). Catalysed by nucleoside triphosphate pyrophosphatase: CBP35_09950.
* XTP => Xanthosine 5'-phosphate. XTP + H2O <=> Xanthosine 5'-phosphate + Diphosphate (R02720, EC 3.6.1.66). Catalysed by XTP/dITP diphosphohydrolase: CBP35_03890.
* dIDP <=> dITP. ATP + dIDP <=> ADP + dITP (R03530, EC 2.7.4.6). Catalysed by nucleoside-diphosphate kinase: CBP35_05605.
* dITP => 2'-Deoxyinosine 5'-phosphate. dITP + H2O <=> 2'-Deoxyinosine 5'-phosphate + Diphosphate (R03531, EC 3.6.1.66). Catalysed by XTP/dITP diphosphohydrolase: CBP35_03890.
* 2'-Deoxyinosine 5'-phosphate => Deoxyinosine. 2'-Deoxyinosine 5'-phosphate + H2O <=> Deoxyinosine + Orthophosphate (R12958, EC 3.1.3.5, 3.1.3.89). Catalysed by 5'-nucleotidase: CBP35_05835, CBP35_15125; 5'-nucleotidase: CBP35_21230; 5'-nucleotidase / UDP-sugar diphosphatase: CBP35_00560.
* IDP <=> ITP. ATP + IDP <=> ADP + ITP (R00722, EC 2.7.4.6). Catalysed by nucleoside-diphosphate kinase: CBP35_05605.
* dAMP <=> dADP. ATP + dAMP <=> ADP + dADP (R01547, EC 2.7.4.3). Catalysed by adenylate kinase: CBP35_09855.
* dAMP => Deoxyadenosine. dAMP + H2O <=> Deoxyadenosine + Orthophosphate (R02088, EC 3.1.3.5, 3.1.3.89). Catalysed by 5'-nucleotidase: CBP35_05835, CBP35_15125; 5'-nucleotidase: CBP35_21230; 5'-nucleotidase / UDP-sugar diphosphatase: CBP35_00560.

The pathway described above: Nucleotide metabolism - Acidovorax carolinensis P3
KEGG pathway acis01232
Class: Pathway map

## Modules complete in this genome
* Adenine ribonucleotide biosynthesis, IMP => ADP,ATP (M00049)
* Guanine ribonucleotide biosynthesis, IMP => GDP,GTP (M00050)
* Pyrimidine ribonucleotide biosynthesis, UMP => UDP/UTP,CDP/CTP (M00052)
* Deoxyribonucleotide biosynthesis, ADP/GDP/CDP/UDP => dATP/dGTP/dCTP/dUTP (M00053)
* Pyrimidine deoxyribonucleotide biosynthesis, UDP => dTTP (M00938)
